A KEGG organism pathway
Organism: Mycoplasma putrefaciens Mput9231 (Prokaryotes > Bacteria > Mycoplasmatota > Mycoplasma)
Derived from the reference map by orthology, which does not show that the pathway is active here.
Only part of this genome's gene assignments is listed here.

Reactions:
- Phosphatidate => CDP-diacylglycerol. CTP + Phosphatidate <=> Diphosphate + CDP-diacylglycerol (R01799, EC 2.7.7.41). Catalysed by phosphatidate cytidylyltransferase: cdsA (MPUT9231_3460).
- sn-Glycero-3-phosphocholine => sn-Glycerol 3-phosphate + Choline. sn-Glycero-3-phosphocholine + H2O <=> Choline + sn-Glycerol 3-phosphate (R01030, EC 3.1.4.46). Catalysed by glycerophosphoryl diester phosphodiesterase: glpQ (MPUT9231_7150).
- sn-Glycerol 3-phosphate <=> Glycerone phosphate. sn-Glycerol 3-phosphate + NAD+ <=> Glycerone phosphate + NADH + H+ (R00842, EC 1.1.1.94). Catalysed by glycerol-3-phosphate dehydrogenase (NAD(P)+): gpsA (MPUT9231_2510).
- 1-Acyl-sn-glycerol 3-phosphate => Phosphatidate. Phosphatidate + CoA <=> 1-Acyl-sn-glycerol 3-phosphate + Acyl-CoA (R02241, EC 2.3.1.51). Catalysed by 1-acyl-sn-glycerol-3-phosphate acyltransferase: plsC (MPUT9231_3560).
- sn-Glycerol 3-phosphate <=> Glycerone phosphate. sn-Glycerol 3-phosphate + NADP+ <=> Glycerone phosphate + NADPH + H+ (R00844, EC 1.1.1.94). Catalysed by glycerol-3-phosphate dehydrogenase (NAD(P)+): gpsA.
- sn-Glycero-3-phosphoethanolamine => Ethanolamine + sn-Glycerol 3-phosphate. sn-Glycero-3-phosphoethanolamine + H2O <=> Ethanolamine + sn-Glycerol 3-phosphate (R01470, EC 3.1.4.46). Catalysed by glycerophosphoryl diester phosphodiesterase: glpQ.
- CDP-diacylglycerol => Phosphatidylglycerophosphate. CDP-diacylglycerol + sn-Glycerol 3-phosphate <=> CMP + Phosphatidylglycerophosphate (R01801, EC 2.7.8.5). Catalysed by CDP-diacylglycerol---glycerol-3-phosphate 3-phosphatidyltransferase: pgsA (MPUT9231_0290).
- Phosphatidylglycerol => Cardiolipin. 2 Phosphatidylglycerol <=> Cardiolipin + Glycerol (R07390, EC 2.7.8.-). Catalysed by cardiolipin synthase A/B: cls (MPUT9231_0520).

This pathway is Glycerophospholipid metabolism - Mycoplasma putrefaciens Mput9231.
KEGG pathway mput00564
Class: Metabolism > Lipid metabolism
